Model Exported from COBRA Toolbox (emilpaulitz/PCM): MetaCyc:methylglyoxal degradation VIII
Organism: an organism or community that the file does not name
6 reactions and 3 genes.

1. (R)-S-Lactoylglutathione hydrolase
   H2O, water + (R)-S-Lactoylglutathione => Glutathione + 2 H+, proton + (R)-Lactate  (chloroplast)
   Genes: ATTsu_0_1G15010

2. (R)-S-Lactoylglutathione hydrolase (reversible)
   Glutathione + 2 H+, proton + (R)-Lactate => H2O, water + (R)-S-Lactoylglutathione  (chloroplast)
   Genes: ATTsu_0_1G15010

3. (R)-S-Lactoylglutathione hydrolase
   H2O, water + (R)-S-Lactoylglutathione => Glutathione + 2 H+, proton + (R)-Lactate  (chloroplast)
   Genes: ATTsu_0_2G30600

4. (R)-S-Lactoylglutathione hydrolase (reversible)
   Glutathione + 2 H+, proton + (R)-Lactate => H2O, water + (R)-S-Lactoylglutathione  (chloroplast)
   Genes: ATTsu_0_2G30600

5. (R)-S-Lactoylglutathione methylglyoxal-lyase (isomerizing)
   (R)-S-Lactoylglutathione => Glutathione + H+, proton + Methylglyoxal  (chloroplast)
   Genes: ATTsu_0_1G60030

6. (R)-S-Lactoylglutathione methylglyoxal-lyase (isomerizing) (reversible)
   Glutathione + H+, proton + Methylglyoxal => (R)-S-Lactoylglutathione  (chloroplast)
   Genes: ATTsu_0_1G60030